One subsystem of 529507.6 (emmamglass/ProbioticsAndWomensHealth), a genome-scale metabolic model of Proteus mirabilis HI4320: 12 reactions and 12 genes.
The model file names no subsystems; reactions are grouped by the subsystem or pathway that their identifiers have in BiGG, VMH, KEGG or MetaCyc, so a group may be only a fragment of its pathway.
The model names genes by KEGG entries, such as sfw:WN53_16760. These are probably homologs, not this organism's own genes.

- 2-Fluoro-3-ureidopropionic acid + H2O + 2 H+ => alpha-Fluoro-beta-alanine + CO2 + NH3 in the cytosol. alpha-fluoro-beta-ureidopropionic acid amidohydrolase (EC 3.5.1.6), encoded by sfw:WN53_16760.
- 5-FU + 5-Deoxyribose-1-phosphate => Doxifluridine + Phosphate in the cytosol. 5'-deoxy-5-fluorouridine:phosphate deoxy-alpha-D-ribosyltransferase (EC 2.4.2.4), encoded by pmr:PMI2415.
- 5'-Deoxy-5-fluorocytidine + H2O + H+ <=> Doxifluridine + NH3 in the cytosol. 5'-deoxy-5-fluorocytidine aminohydrolase (EC 3.5.4.5), encoded by pmr:PMI0643 or dau:Daud_2046.
- deoxyribose-1-phosphate + 5-FU => Floxuridine + Phosphate in the cytosol. 5-fluorodeoxyuridine:phosphate deoxy-alpha-D-ribosyltransferase (EC 2.4.2.4), encoded by pmr:PMI2415.
- ATP + Floxuridine <=> 5-Fluorodeoxyuridine monophosphate + ADP + H+ in the cytosol. ATP:5-fluorodeoxyuridine 5'-phosphotransferase (EC 2.7.1.21), encoded by pmr:PMI1487.
- 6-Methylmercaptopurine + PRPP <=> 6-Methylthioinosine-5'-monophosphate + PPi + H+ in the cytosol. 6-Methylthiopurine 5'-Monophosphate Ribonucleotide:Diphosphate Phospho-D-Ribosyltransferase (EC 2.4.2.8), encoded by pmr:PMI0160.
- Mercaptopurine + PRPP <=> 6-Thioinosine 5'-monophosphate + PPi + H+ in the cytosol. 6-Thioinosine 5'-Monophosphate:Diphosphate Phospho-D-Ribosyltransferase (EC 2.4.2.8), encoded by pmr:PMI0160.
- 6-Thioinosine 5'-monophosphate + H2O + NAD <=> 6-Thioxanthine 5'-monophosphate + NADH + H+ in the cytosol. 6-thioinosine 5'-monophosphate:NAD+ oxidoreductase (EC 1.1.1.205), encoded by pmr:PMI1546 or cag:Cagg_3391.
- H2O + ATP + L-Glutamine + 6-Thioxanthine 5'-monophosphate <=> 6-Thioguanosine monophosphate + PPi + AMP + L-Glutamate + 3 H+ in the cytosol. 6-Thioxanthine 5'-Monophosphate:L-Glutamine Amido-Ligase (Amp-Forming) (EC 6.3.5.2), encoded by pmr:PMI1545.
- Thioguanine + PRPP <=> PPi + H+ + 6-Thioguanosine monophosphate in the cytosol. 6-Thioguanosine Monophosphate:Diphosphate Phospho-D-Ribosyltransferase (EC 2.4.2.8), encoded by pmr:PMI0160.
- Ribose 1-phosphate + 5-FU => 5-Fluorouridine + Phosphate in the cytosol. 5-fluorouridine:phosphate alpha-D-ribosyltransferase (EC 2.4.2.3), encoded by pmr:PMI3532.
- 5-Fluorouridine + ATP <=> 5-Fluorouridine monophosphate + ADP + H+ in the cytosol. ATP:5-fluorouridine 5'-phosphotransferase (EC 2.7.1.48), encoded by pmr:PMI0649 or pmr:PMI0978.

Subsystem: Drug metabolism - other enzymes